Diaphorobacter-nitroreducens (paromita98/RECONSTRUCTION-OF-GENOME-SCALE-METABOLIC-MODEL): dimethylsulfoniopropanoate biosynthesis II (Spartina)
Organism: Diaphorobacter nitroreducens
4 reactions and 10 genes.

- L-Methionine + S-Adenosyl-L-methionine ⇌ S-Adenosyl-homocysteine + S-Methyl-L-methionine in the cytosol. S-Adenosyl-L-methionine:L-methionine S-methyltransferase (EC 2.1.1.12), encoded by NZ_CP016278_1_3803933_3805087.
- H2O + Betaine aldehyde + NAD → 2 H+ + NADH + BET in the cytosol. p-cumic alcohol:NAD+ oxidoreductase (EC 1.2.1.8), encoded by NZ_CP016278_1_1112612_1114045 or NZ_CP016278_1_1146172_1147626 or NZ_CP016278_1_1242320_1243795 or NZ_CP016278_1_2094770_2096209 or NZ_CP016278_1_2209637_2208204 or NZ_CP016278_1_2751340_2749760 or NZ_CP016278_1_2979003_2980655 or NZ_CP016278_1_470308_468896 or NZ_CP016278_1_747386_745956.
- H2O + Betaine aldehyde + NADP ⇌ 2 H+ + NADPH + BET in the cytosol. p-Cumic alcohol:NADP+ oxidoreductase (EC 1.2.1.8), encoded by NZ_CP016278_1_1112612_1114045 or NZ_CP016278_1_1146172_1147626 or NZ_CP016278_1_1242320_1243795 or NZ_CP016278_1_2094770_2096209 or NZ_CP016278_1_2209637_2208204 or NZ_CP016278_1_2751340_2749760 or NZ_CP016278_1_2979003_2980655 or NZ_CP016278_1_470308_468896 or NZ_CP016278_1_747386_745956.
- S-Adenosyl-L-methionine + Selenomethionine → S-Adenosyl-homocysteine + Se-Methylselenomethionine in the cytosol. S-Adenosyl-L-methionine:L-methionine S-methyltransferase (EC 2.1.1.12), encoded by NZ_CP016278_1_3803933_3805087.